Organism: Mus musculus
Category: Metabolite Pathway / Metabolic
Propagated by homology from PW020803

Description:
A triglyceride (TG, triacylglycerol, TAG, or triacylglyceride) is an ester derived from glycerol and three fatty acids. Triglycerides are the main constituents of body fat in humans and other animals, as well as vegetable fat. They are also present in the blood to enable the bidirectional transference of adipose fat and blood glucose from the liver, and are a major component of human skin oils. (Wikipedia) De novo biosynthesis of triglycerides is also known as the phosphatidic acid pathway, and it is mainly associated with the liver and adipose tissue. All membrane-localized enzymes are coloured dark green in the image. First, dihydroxyacetone phosphate (or glycerone phosphate) from glycolysis is used by the cytosolic enzyme glycerol-3-phosphate dehydrogenase [NAD(+)] to synthesize sn-glycerol 3-phosphate. Second, the mitochondrial outer membrane enzyme glycerol-3-phosphate acyltransferase esterifies an acyl-group to the sn-1 position of sn-glycerol 3-phosphate to form 1-acyl-sn-glycerol 3-phosphate (lysophosphatidic acid or LPA). The next three steps are localized to the endoplasmic reticulum membrane. The enzyme 1-acyl-sn-glycerol-3-phosphate acyltransferase converts LPA into phosphatidic acid (1,2-diacyl-sn-glycerol 3-phosphate) by esterifying an acyl-group to the sn-2 position of the glycerol backbone. Next, magnesium-dependent phosphatidate phosphatase catalyzes the conversion of phosphatidic acid into diacylglycerol. Last, the enzyme diacylglycerol O-acyltransferase synthesizes triacylglycerol from diacylglycerol and a fatty acyl-CoA.

Reactions among these elements:
1. Dihydroxyacetone phosphate + NADH => Glycerol 3-phosphate + NAD; catalysed by Glycerol-3-phosphate dehydrogenase [NAD(+)], cytoplasmic (Gpd1)
2. Docosanoyl-CoA + Glycerol 3-phosphate => Coenzyme A + LysoPA(22:0/0:0); catalysed by Glycerol-3-phosphate acyltransferase (Gpam)
3. LysoPA(22:0/0:0) + Osbondoyl-CoA => Coenzyme A + PA(22:0/22:5(4Z,7Z,10Z,13Z,16Z)); catalysed by 1-Acyl-sn-glycerol-3-phosphate acyltransferase (Agpat2)
4. PA(22:0/22:5(4Z,7Z,10Z,13Z,16Z)) + Water => DG(22:0/22:5(4Z,7Z,10Z,13Z,16Z)/0:0) + Phosphate; catalysed by Phosphatidate phosphatase (Lpin1)
5. DG(22:0/22:5(4Z,7Z,10Z,13Z,16Z)/0:0) + Linoleoyl-CoA => TG(22:0/22:5(4Z,7Z,10Z,13Z,16Z)/18:2(9Z,12Z)) + Coenzyme A; catalysed by Diacylglycerol O-acyltransferase

Proteins:
Glycerol-3-phosphate dehydrogenase [NAD(+)], cytoplasmic (Gpd1, P13707)

Metabolites:
Coenzyme A; DG(22:0/22:5(4Z,7Z,10Z,13Z,16Z)/0:0); Dihydroxyacetone phosphate; Docosanoyl-CoA; Glycerol 3-phosphate; Hydrogen Ion; Linoleoyl-CoA; LysoPA(22:0/0:0); NAD; NADH; Osbondoyl-CoA; PA(22:0/22:5(4Z,7Z,10Z,13Z,16Z)); Phosphate; TG(22:0/22:5(4Z,7Z,10Z,13Z,16Z)/18:2(9Z,12Z)); Water

References:
PMID 3027100, PMID 3755721, PMID 3015943, PMID 1721057, PMID 16682971, PMID 16141072, PMID 9299423, PMID 14656967, PMID 15367102, PMID 11792863, PMID 11138012, PMID 9789033

Pathway: De Novo Triacylglycerol Biosynthesis TG(22:0/22:5(4Z,7Z,10Z,13Z,16Z)/18:2(9Z,12Z)) (SMP0134295, PW135963)